GCA_000828055.2 (dienerlab/2026_strain_course), a genome-scale metabolic model of an organism or community that the file does not name: subsystems with one or two reactions (part 2 of 4)

creatinine degradation I
1. Sarcosine:oxygen oxidoreductase (demethylating), EC 1.5.3.1
   H2O + O2 + Sarcosine → H2O2 + Glycine + Formaldehyde  (cytosol)
   Genes: CP010523_2_3305

creatinine degradation II
1. Sarcosine:oxygen oxidoreductase (demethylating), EC 1.5.3.1
   H2O + O2 + Sarcosine → H2O2 + Glycine + Formaldehyde  (cytosol)
   Genes: CP010523_2_3305
2. Creatinine iminohydrolase, EC 3.5.4.1
   H2O + H+ + Creatinine → NH3 + N-Methylhydantoin  (cytosol)
   Genes: CP010523_2_359 or CP010523_2_3734

thiamine salvage I
1. ATP:thiamine phosphotransferase, EC 2.7.1.89
   ATP + Thiamin → H+ + ADP + Thiamine phosphate  (cytosol)
   Genes: CP010523_2_3273
2. ATP:thiamin-phosphate phosphotransferase, EC 2.7.4.16
   H+ + ATP + Thiamine phosphate → TPP + ADP  (cytosol)
   Genes: CP010523_2_4012

putrescine biosynthesis III
1. L-ornithine carboxy-lyase (putrescine-forming), EC 4.1.1.17
   H+ + Ornithine → CO2 + Putrescine  (cytosol)
   Genes: CP010523_2_3879 or CP010523_2_4174 or CP010523_2_725

INDOLE-SALVAGE-PWY
1. L-serine hydro-lyase (adding indole; L-tryptophan-forming), EC 4.2.1.122
   L-Serine + indol → H2O + L-Tryptophan  (cytosol)
   Genes: CP010523_2_3020

L-homophenylalanine biosynthesis
1. L-Phenylalanine:2-oxoglutarate aminotransferase, EC 2.6.1.1, 2.6.1.57, 2.6.1.27
   2-Oxoglutarate + L-Phenylalanine ⇌ L-Glutamate + Phenylpyruvate  (cytosol)
   Genes: CP010523_2_1748 or CP010523_2_2829 or CP010523_2_3126 or CP010523_2_3417 or CP010523_2_4799 or CP010523_2_4952

trans-cinnamoyl-CoA biosynthesis
1. L-phenylalanine ammonia-lyase (trans-cinnamate-forming), EC 4.3.1.23, 4.3.1.25
   L-Phenylalanine → NH3 + (E)-Cinnamate  (cytosol)
   Genes: CP010523_2_2986 or CP010523_2_3584
2. L-tyrosine ammonia-lyase (trans-p-hydroxycinnamate-forming), EC 4.3.1.23, 4.3.1.25
   L-Tyrosine → NH3 + 4-Coumarate  (cytosol)
   Genes: CP010523_2_2986 or CP010523_2_3584

pyruvate fermentation to lactate
1. (S)-Lactate:NAD+ oxidoreductase, EC 1.1.1.27
   NAD + L-Lactate ⇌ H+ + Pyruvate + NADH  (cytosol)
   Genes: CP010523_2_2113 or CP010523_2_2601
2. 3-Mercaptolactate:NAD+ oxidoreductase, EC 1.1.1.27
   NAD + 3-Mercaptolactate ⇌ H+ + NADH + Mercaptopyruvate  (cytosol)
   Genes: CP010523_2_2113 or CP010523_2_2601

vancomycin resistance I
1. (R)-Lactate:NAD+ oxidoreductase, EC 1.1.1.28
   NAD + D-Lactate ⇌ H+ + Pyruvate + NADH  (cytosol)
   Genes: CP010523_2_2812
2. D-Ala-D-Ala dipeptidase, EC 3.4.13.22
   H2O + Ala-Ala → 2 D-Alanine  (cytosol)

PWY-8274
1. (R)-Lactate:NAD+ oxidoreductase, EC 1.1.1.28
   NAD + D-Lactate ⇌ H+ + Pyruvate + NADH  (cytosol)
   Genes: CP010523_2_2812

N-methylpyrrolidone degradation
1. Succinate-semialdehyde:NAD+ oxidoreductase, EC 1.2.1.24
   H2O + NAD + 4-Oxobutanoate → 2 H+ + NADH + Succinate  (cytosol)
   Genes: CP010523_2_1108 or CP010523_2_1277 or CP010523_2_2298 or CP010523_2_2304 or CP010523_2_2598 or CP010523_2_2751 or CP010523_2_2806 or CP010523_2_3358 or CP010523_2_3364 or CP010523_2_3783 or CP010523_2_3837 or CP010523_2_4123 or CP010523_2_4450 or CP010523_2_4470

nicotine degradation II (pyrrolidine pathway)
1. Succinate-semialdehyde:NADP+ oxidoreductase, EC 1.2.1.79
   H2O + NADP + 4-Oxobutanoate → 2 H+ + NADPH + Succinate  (cytosol)
   Genes: CP010523_2_1108 or CP010523_2_1277 or CP010523_2_2298 or CP010523_2_2304 or CP010523_2_2598 or CP010523_2_2751 or CP010523_2_2806 or CP010523_2_3358 or CP010523_2_3364 or CP010523_2_3783 or CP010523_2_3837 or CP010523_2_4123 or CP010523_2_4450 or CP010523_2_4470 or CP010523_2_4575

jadomycin biosynthesis
1. Acetyl-CoA:carbon-dioxide ligase (ADP-forming), EC 6.4.1.2
   ATP + H2CO3 + Acetyl-CoA → Phosphate + H+ + ADP + Malonyl-CoA  (cytosol)
   Genes: (CP010523_2_2485 or CP010523_2_4175 or CP010523_2_440) and (CP010523_2_2691 or CP010523_2_4349 or CP010523_2_468) and CP010523_2_2692

glycine biosynthesis IV
1. L-threonine acetaldehyde-lyase (glycine-forming), EC 4.1.2.48, 4.1.2.5
   L-Threonine → Acetaldehyde + Glycine  (cytosol)
   Genes: CP010523_2_3470
2. L-Allothreonine acetaldehyde-lyase, EC 4.1.2.48, 4.1.2.5
   L-Allothreonine ⇌ Acetaldehyde + Glycine  (cytosol)
   Genes: CP010523_2_3470

mannitol degradation I
1. D-Mannitol-1-phosphate:NAD+ 5-oxidoreductase, EC 1.1.1.17
   NAD + D-mannitol-1-phosphate ⇌ H+ + NADH + D-fructose-6-phosphate  (cytosol)
   Genes: CP010523_2_166 or CP010523_2_4836
2. D-Mannitol-1-phosphate:NAD+ 5-oxidoreductase, EC 1.1.1.17
   NAD + D-mannitol-1-phosphate ⇌ H+ + NADH + 6-O-phosphonato-beta-D-fructofuranose  (cytosol)
   Genes: CP010523_2_1060 or CP010523_2_166 or CP010523_2_4831 or CP010523_2_4836

nitrate reduction V (assimilatory)
1. Nitrite reductase (NAD(P)H), EC 1.7.1.4
   5 H+ + 3 NADPH + Nitrite → 2 H2O + NH3 + 3 NADP  (cytosol)
   Genes: CP010523_2_1975 or CP010523_2_358

2-nitrobenzoate degradation II
1. Anthranilate,NADH:oxygen oxidoreductase (1,2-hydroxylating, deaminating, decarboxylating), EC 1.14.12.1
   3 H+ + O2 + NADH + Anthranilate → CO2 + NH3 + NAD + Catechol  (cytosol)
   Genes: CP010523_2_2349
2. Anthranilate,NADPH:oxygen oxidoreductase (1,2-hydroxylating, deaminating, decarboxylating), EC 1.14.12.1
   3 H+ + O2 + NADPH + Anthranilate → CO2 + NH3 + NADP + Catechol  (cytosol)
   Genes: CP010523_2_2349

anthranilate degradation I (aerobic)
1. Anthranilate,NADH:oxygen oxidoreductase (1,2-hydroxylating, deaminating, decarboxylating), EC 1.14.12.1
   3 H+ + O2 + NADH + Anthranilate → CO2 + NH3 + NAD + Catechol  (cytosol)
   Genes: CP010523_2_2349
2. Anthranilate,NADPH:oxygen oxidoreductase (1,2-hydroxylating, deaminating, decarboxylating), EC 1.14.12.1
   3 H+ + O2 + NADPH + Anthranilate → CO2 + NH3 + NADP + Catechol  (cytosol)
   Genes: CP010523_2_2349

3-oxoadipate degradation
1. Succinyl-CoA:acetyl-CoA C-acyltransferase, EC 2.3.1.16, 2.3.1.9
   CoA + 3-Oxoadipyl-CoA → Acetyl-CoA + Succinyl-CoA  (cytosol)
   Genes: CP010523_2_1381 or CP010523_2_2150 or CP010523_2_2710 or CP010523_2_2763 or CP010523_2_2782 or CP010523_2_4885 or CP010523_2_843
2. Succinyl-CoA:3-oxoadipate CoA-transferase, EC 2.8.3.6
   Succinyl-CoA + 3-Oxoadipate ⇌ Succinate + 3-Oxoadipyl-CoA  (cytosol)
   Genes: (CP010523_2_2151 or CP010523_2_2711) and CP010523_2_2712

thiosulfate oxidation I (to tetrathionate)
1. hydrogen-sulfide:NADP+ oxidoreductase, EC 1.8.1.2
   3 H+ + 3 NADPH + Sulfite → 3 H2O + 3 NADP + H2S  (cytosol)
   Genes: (CP010523_2_4110 or CP010523_2_978) and CP010523_2_977

GDP-D-rhamnose biosynthesis
1. GDP-mannose 4,6-hydro-lyase (GDP-4-dehydro-6-deoxy-D-mannose-forming), EC 4.2.1.47
   GDP-mannose → H2O + GDP-4-dehydro-D-rhamnose  (cytosol)
   Genes: CP010523_2_1625

GDP-6-deoxy-D-talose biosynthesis
1. GDP-mannose 4,6-hydro-lyase (GDP-4-dehydro-6-deoxy-D-mannose-forming), EC 4.2.1.47
   GDP-mannose → H2O + GDP-4-dehydro-D-rhamnose  (cytosol)
   Genes: CP010523_2_1625

GDP-D-perosamine biosynthesis
1. GDP-mannose 4,6-hydro-lyase (GDP-4-dehydro-6-deoxy-D-mannose-forming), EC 4.2.1.47
   GDP-mannose → H2O + GDP-4-dehydro-D-rhamnose  (cytosol)
   Genes: CP010523_2_1625

GDP-L-colitose biosynthesis
1. GDP-mannose 4,6-hydro-lyase (GDP-4-dehydro-6-deoxy-D-mannose-forming), EC 4.2.1.47
   GDP-mannose → H2O + GDP-4-dehydro-D-rhamnose  (cytosol)
   Genes: CP010523_2_1625

GDP-mycosamine biosynthesis
1. GDP-mannose 4,6-hydro-lyase (GDP-4-dehydro-6-deoxy-D-mannose-forming), EC 4.2.1.47
   GDP-mannose → H2O + GDP-4-dehydro-D-rhamnose  (cytosol)
   Genes: CP010523_2_1625

PWY-8225
1. GDP-mannose 4,6-hydro-lyase (GDP-4-dehydro-6-deoxy-D-mannose-forming), EC 4.2.1.47
   GDP-mannose → H2O + GDP-4-dehydro-D-rhamnose  (cytosol)
   Genes: CP010523_2_1625

GDP-N-formyl-alpha-D-perosamine biosynthesis
1. GDP-mannose 4,6-hydro-lyase (GDP-4-dehydro-6-deoxy-D-mannose-forming), EC 4.2.1.47
   GDP-mannose → H2O + GDP-4-dehydro-D-rhamnose  (cytosol)
   Genes: CP010523_2_1625

ergothioneine biosynthesis I (bacteria)
1. L-Glutamate:L-cysteine gamma-ligase (ADP-forming), EC 6.3.2.2
   ATP + L-Glutamate + L-Cysteine → Phosphate + H+ + ADP + gamma-Glutamylcysteine  (cytosol)
   Genes: CP010523_2_1078 or CP010523_2_3810

PWY3
1. L-cysteinylglycine dipeptidase, EC 3.4.11.1
   H2O + Cys-Gly → Glycine + L-Cysteine  (cytosol)
   Genes: CP010523_2_4130 or CP010523_2_4580
2. rxn12003, EC 3.4.11.1
   H2O + R-S-Cysteinylglycine ⇌ H+ + Glycine + R-S-Alanine  (cytosol)
   Genes: CP010523_2_4580

PWY-8120
1. beta-alanine:2-oxoglutarate aminotransferase, EC 2.6.1.19
   2-Oxoglutarate + beta-Alanine ⇌ L-Glutamate + 3-Oxopropanoate  (cytosol)
   Genes: CP010523_2_2413 or CP010523_2_285 or CP010523_2_3099 or CP010523_2_3795 or CP010523_2_4124 or CP010523_2_604
2. 3-hydroxypropionate:NADP+ oxidoreductase, EC 1.1.1.298
   H+ + NADPH + 3-Oxopropanoate → NADP + Hydracrylic acid  (cytosol)
   Genes: CP010523_2_2661 or CP010523_2_3341 or CP010523_2_3796

glycine biosynthesis I
1. 5,10-Methylenetetrahydrofolate:glycine hydroxymethyltransferase, EC 2.1.2.1
   H2O + Glycine + 5-10-Methylenetetrahydrofolate ⇌ L-Serine + Tetrahydrofolate  (cytosol)
   Genes: CP010523_2_1239
2. 5,10-methylenetetrahydromethanopterin:glycine hydroxymethyltransferase, EC 2.1.2.1
   L-Serine + H4MPT → H2O + Glycine + 5,10-Methylenetetrahydromethanopterin  (cytosol)
   Genes: CP010523_2_1239 Closed in the default model.

pyrimidine nucleobases salvage I
1. UMP:diphosphate phospho-alpha-D-ribosyltransferase, EC 2.4.2.9
   PRPP + Uracil → PPi + H+ + UMP  (cytosol)
   Genes: CP010523_2_1291

4-hydroxy-2(1H)-quinolone biosynthesis
1. chorismate pyruvate-lyase (amino-accepting; anthranilate-forming), EC 4.1.3.27
   NH3 + Chorismate → H2O + H+ + Pyruvate + Anthranilate  (cytosol)
   Genes: (CP010523_2_1857 or CP010523_2_3017) and (CP010523_2_3018 or CP010523_2_364)
2. Chorismate pyruvate-lyase (amino-accepting), EC 4.1.3.27
   L-Glutamine + Chorismate → H+ + Pyruvate + L-Glutamate + Anthranilate  (cytosol)
   Genes: (CP010523_2_1857 or CP010523_2_3017) and (CP010523_2_3018 or CP010523_2_364)

glycerol degradation II
1. glycerol:NAD+ 2-oxidoreductase, EC 1.1.1.6
   NAD + Glycerol ⇌ H+ + NADH + Glycerone  (cytosol)
   Genes: CP010523_2_4973 or CP010523_2_5005 or CP010523_2_611 or CP010523_2_615
2. ATP:glycerone phosphotransferase, EC 2.7.1.29
   ATP + Glycerone → H+ + ADP + Glycerone-phosphate  (cytosol)
   Genes: CP010523_2_607

glycerol degradation V
1. glycerol:NAD+ 2-oxidoreductase, EC 1.1.1.6
   NAD + Glycerol ⇌ H+ + NADH + Glycerone  (cytosol)
   Genes: CP010523_2_4973 or CP010523_2_5005 or CP010523_2_611 or CP010523_2_615
2. Phosphoenolpyruvate:glycerone phosphotransferase, EC 2.7.1.121
   Phosphoenolpyruvate + Glycerone → Pyruvate + Glycerone-phosphate  (cytosol)
   Genes: CP010523_2_608 and CP010523_2_609 and CP010523_2_610

type IV lipoteichoic acid biosynthesis (S. pneumoniae)
1. ATP:choline phosphotransferase, EC 2.7.1.32
   Choline + ATP → H+ + ADP + Phosphocholine  (cytosol)
   Genes: CP010523_2_1581 or CP010523_2_4417

cell-surface glycoconjugate-linked phosphocholine biosynthesis
1. ATP:choline phosphotransferase, EC 2.7.1.32
   Choline + ATP → H+ + ADP + Phosphocholine  (cytosol)
   Genes: CP010523_2_1581 or CP010523_2_4417

prenylated FMNH2 biosynthesis
1. ATP:choline phosphotransferase, EC 2.7.1.32
   Choline + ATP → H+ + ADP + Phosphocholine  (cytosol)
   Genes: CP010523_2_1581 or CP010523_2_4417

phosphatidylcholine biosynthesis I
1. ATP:choline phosphotransferase, EC 2.7.1.32
   Choline + ATP → H+ + ADP + Phosphocholine  (cytosol)
   Genes: CP010523_2_1581 or CP010523_2_4417

phosphatidylcholine resynthesis via glycerophosphocholine
1. sn-Glycero-3-phosphocholine glycerophosphohydrolase, EC 3.1.4.46
   H2O + Glycerophosphocholine → H+ + Choline + Glycerol-3-phosphate  (cytosol)
   Genes: CP010523_2_1465 or CP010523_2_300 or CP010523_2_4565
2. sn-Glycero-3-phosphoethanolamine glycerophosphohydrolase, EC 3.1.4.46
   H2O + Glycerophosphoethanolamine → H+ + Aminoethanol + Glycerol-3-phosphate  (cytosol)
   Genes: CP010523_2_1465 or CP010523_2_300 or CP010523_2_4565

cytidine-5'-diphosphate-glycerol biosynthesis
1. Glycerol:NAD+ oxidoreductase, EC 1.1.1.1
   NAD + Glycerol ⇌ H+ + NADH + D-Glyceraldehyde  (cytosol)
   Genes: CP010523_2_1325 or CP010523_2_1365 or CP010523_2_1997 or CP010523_2_2268 or CP010523_2_2275 or CP010523_2_2368 or CP010523_2_2886 or CP010523_2_3083 or CP010523_2_3166 or CP010523_2_3529 or CP010523_2_4158 or CP010523_2_4500 or CP010523_2_5005 or CP010523_2_615 or CP010523_2_696 or CP010523_2_944

PRPP biosynthesis
1. ATP:D-ribose-5-phosphate diphosphotransferase, EC 2.7.6.1
   ATP + ribose-5-phosphate → H+ + AMP + PRPP  (cytosol)
   Genes: CP010523_2_1957
2. ATP:D-ribose-5-phosphate diphosphotransferase, EC 2.7.6.1
   ATP + alpha-D-Ribose 5-phosphate → H+ + AMP + PRPP  (cytosol)
   Genes: CP010523_2_1957

RIB5PISOM-RXN-PWY
1. D-ribose-5-phosphate aldose-ketose-isomerase, EC 5.3.1.6
   ribose-5-phosphate ⇌ D-Ribulose5-phosphate  (cytosol)
   Genes: CP010523_2_760
2. D-ribose-5-phosphate aldose-ketose-isomerase, EC 5.3.1.6
   alpha-D-Ribose 5-phosphate ⇌ D-Ribulose5-phosphate  (cytosol)
   Genes: CP010523_2_760

GAPDHSYNEC-RXN-PWY
1. D-Glyceraldehyde-3-phosphate:NAD+ oxidoreductase(phosphorylating), EC 1.2.1.12
   Phosphate + NAD + Glyceraldehyde3-phosphate ⇌ H+ + NADH + 1,3-Bisphospho-D-glycerate  (cytosol)
   Genes: CP010523_2_2750 or CP010523_2_3081 or CP010523_2_753
2. D-Glyceraldehyde-3-phosphate:NADP+ oxidoreductase(phosphorylating), EC 1.2.1.13
   H+ + NADPH + 1,3-Bisphospho-D-glycerate → Phosphate + NADP + Glyceraldehyde3-phosphate  (cytosol)
   Genes: CP010523_2_2750 or CP010523_2_3081 or CP010523_2_753

L-glucose degradation
1. ATP:2-dehydro-3-deoxy-galactonokinase, EC 2.7.1.178, 2.7.1.58
   ATP + 2-Dehydro-3-deoxy-D-galactonate → H+ + ADP + 2-Dehydro-3-deoxy-D-galactonate 6-phosphate  (cytosol)
   Genes: CP010523_2_1926
2. 2-dehydro-3-deoxy-D-galactonate-6-phosphate D-glyceraldehyde-3-phosphate-lyase (pyruvate-forming), EC 4.1.2.55, 4.1.2.14
   2-Dehydro-3-deoxy-D-galactonate 6-phosphate ⇌ Pyruvate + Glyceraldehyde3-phosphate  (cytosol)
   Genes: CP010523_2_1819 or CP010523_2_4599

D-tagatose degradation
1. D-tagatose 1,6-bisphosphate D-glyceraldehyde-3-phosphate-lyase (glycerone-phosphate-forming), EC 4.1.2.40
   D-Tagatose 1,6-biphosphate ⇌ Glycerone-phosphate + Glyceraldehyde3-phosphate  (cytosol)
   Genes: CP010523_2_557 and CP010523_2_561

ascorbate glutathione cycle
1. Glutathione:dehydroascorbate oxidoreductase, EC 1.8.5.1
   Oxidized glutathione + L-Ascorbate → 2 GSH + Dehydroascorbate  (cytosol)
   Genes: CP010523_2_477 or CP010523_2_574

guanine and guanosine salvage III
1. ATP:inosine 5'-phosphotransferase, EC 2.7.1.73
   ATP + Inosine → H+ + ADP + IMP  (cytosol)
   Genes: CP010523_2_3924
2. ATP:guanosine 5'-phosphotransferase, EC 2.7.1.73
   ATP + Guanosine → H+ + ADP + GMP  (cytosol)
   Genes: CP010523_2_3924

AC-BUT-COATRANS
1. Butanoyl-CoA:acetate CoA-transferase, EC 2.8.3.1, 2.8.3.8
   Acetate + Butyryl-CoA ⇌ Acetyl-CoA + Butyrate  (cytosol)
   Genes: (CP010523_2_2151 or CP010523_2_2711) and (CP010523_2_2152 or CP010523_2_2712)

myo-inositol degradation II
1. myo-Inositol:NAD+ 2-oxidoreductase, EC 1.1.1.18
   NAD + L-Inositol ⇌ H+ + NADH + 2-Inosose  (cytosol)
   Genes: CP010523_2_3871 or CP010523_2_4570

aldoxime degradation
1. Nicotinamide amidohydrolase, EC 3.5.1.19
   H2O + Nicotinamide → NH3 + Niacin  (cytosol)
   Genes: CP010523_2_2530 or CP010523_2_3076

4-methylphenol degradation to protocatechuate
1. 4-Hydroxybenzaldehyde:NADP+ oxidoreductase, EC 1.2.1.96
   H2O + NADP + p-Hydroxybenzaldehyde ⇌ 2 H+ + NADPH + 4-Hydroxybenzoate  (cytosol)
   Genes: CP010523_2_1108 or CP010523_2_1277 or CP010523_2_2298 or CP010523_2_2304 or CP010523_2_2598 or CP010523_2_2751 or CP010523_2_2806 or CP010523_2_3358 or CP010523_2_3364 or CP010523_2_3783 or CP010523_2_3837 or CP010523_2_4123 or CP010523_2_4450 or CP010523_2_4470 or CP010523_2_4575
2. 4-hydroxybenzoate,NADPH:oxygen oxidoreductase (3-hydroxylating), EC 1.14.13.2
   H+ + O2 + NADPH + 4-Hydroxybenzoate → H2O + NADP + Protocatechuate  (cytosol)
   Genes: CP010523_2_4417

4-chlorobenzoate degradation
1. 4-hydroxybenzoate,NADPH:oxygen oxidoreductase (3-hydroxylating), EC 1.14.13.2
   H+ + O2 + NADPH + 4-Hydroxybenzoate → H2O + NADP + Protocatechuate  (cytosol)
   Genes: CP010523_2_4417

bisphenol A degradation
1. 4-hydroxybenzoate,NADPH:oxygen oxidoreductase (3-hydroxylating), EC 1.14.13.2
   H+ + O2 + NADPH + 4-Hydroxybenzoate → H2O + NADP + Protocatechuate  (cytosol)
   Genes: CP010523_2_4417

polybrominated dihydroxylated diphenyl ethers biosynthesis
1. chorismate pyruvate-lyase (4-hydroxybenzoate-forming), EC 4.1.3.40
   Chorismate → Pyruvate + 4-Hydroxybenzoate  (cytosol)
   Genes: CP010523_2_4813
2. 4-hydroxybenzoate,NADPH:oxygen oxidoreductase (3-hydroxylating), EC 1.14.13.2
   H+ + O2 + NADPH + 4-Hydroxybenzoate → H2O + NADP + Protocatechuate  (cytosol)
   Genes: CP010523_2_4417

spongiadioxin C biosynthesis
1. chorismate pyruvate-lyase (4-hydroxybenzoate-forming), EC 4.1.3.40
   Chorismate → Pyruvate + 4-Hydroxybenzoate  (cytosol)
   Genes: CP010523_2_4813
2. 4-hydroxybenzoate,NADPH:oxygen oxidoreductase (3-hydroxylating), EC 1.14.13.2
   H+ + O2 + NADPH + 4-Hydroxybenzoate → H2O + NADP + Protocatechuate  (cytosol)
   Genes: CP010523_2_4417

4-hydroxybenzoate biosynthesis II (bacteria)
1. chorismate pyruvate-lyase (4-hydroxybenzoate-forming), EC 4.1.3.40
   Chorismate → Pyruvate + 4-Hydroxybenzoate  (cytosol)
   Genes: CP010523_2_4813

phenolphthiocerol biosynthesis
1. chorismate pyruvate-lyase (4-hydroxybenzoate-forming), EC 4.1.3.40
   Chorismate → Pyruvate + 4-Hydroxybenzoate  (cytosol)
   Genes: CP010523_2_4813

p-HBAD biosynthesis
1. chorismate pyruvate-lyase (4-hydroxybenzoate-forming), EC 4.1.3.40
   Chorismate → Pyruvate + 4-Hydroxybenzoate  (cytosol)
   Genes: CP010523_2_4813

polybrominated phenols biosynthesis
1. chorismate pyruvate-lyase (4-hydroxybenzoate-forming), EC 4.1.3.40
   Chorismate → Pyruvate + 4-Hydroxybenzoate  (cytosol)
   Genes: CP010523_2_4813

CMP-2-keto-3-deoxy-D-glycero-D-galacto-nononate biosynthesis
1. ATP:D-mannose 6-phosphotransferase, EC 2.7.1.1, 2.7.1.2
   ATP + D-Mannose → H+ + ADP + D-mannose-6-phosphate  (cytosol)
   Genes: CP010523_2_1368

mevalonate degradation
1. (S)-3-hydroxy-3-methylglutaryl-CoA acetoacetate-lyase (acetyl-CoA-forming), EC 4.1.3.4
   HMG-CoA → Acetyl-CoA + Acetoacetate  (cytosol)
2. 3-hydroxy-3-(4-methylpent-3-en-1-yl)glutaryl-CoA acetate-lyase (7-methyl-3-oxooct-6-enoyl-CoA-forming), EC 4.1.3.4
   3-Hydroxy-3-(4-methylpent-3-en-1-yl)glutaryl-CoA ⇌ Acetate + 7-Methyl-3-oxo-6-octenoyl-CoA  (cytosol)

UDP-alpha-D-galacturonate biosynthesis I (from UDP-D-glucuronate)
1. UDPglucuronate 4-epimerase, EC 5.1.3.6
   UDPglucuronate ⇌ UDPgalacturonate  (cytosol)
   Genes: CP010523_2_1635

ARGDEGRAD-PWY2
1. Carbamoyl-phosphate:L-ornithine carbamoyltransferase, EC 2.1.3.3
   Carbamoylphosphate + Ornithine → Phosphate + H+ + Citrulline  (cytosol)
   Genes: CP010523_2_4586
2. carbamate hydro-lyase, EC 3.5.1.110
   2 H+ + Carbamate ⇌ CO2 + NH3  (cytosol)
   Genes: CP010523_2_3338

L-citrulline degradation
1. Carbamoyl-phosphate:L-ornithine carbamoyltransferase, EC 2.1.3.3
   Carbamoylphosphate + Ornithine → Phosphate + H+ + Citrulline  (cytosol)
   Genes: CP010523_2_4586
2. carbamate hydro-lyase, EC 3.5.1.110
   2 H+ + Carbamate ⇌ CO2 + NH3  (cytosol)
   Genes: CP010523_2_3338

S-methyl-5'-thioadenosine degradation II
1. S-methyl-5'-thioadenosine:phosphate S-methyl-5-thio-alpha-D-ribosyl-transferase, EC 2.4.2.28
   Phosphate + 5-Methylthioadenosine ⇌ Adenine + methylthioribose-1-phosphate  (cytosol)
   Genes: CP010523_2_1203
2. 5-deoxyadenosine phosphorylase, EC 2.4.2.28
   Phosphate + 5'-Deoxyadenosine → Adenine + 5-Deoxyribose-1-phosphate  (cytosol)
   Genes: CP010523_2_1203

UDP-beta-L-arabinose biosynthesis I (from UDP-alpha-D-xylose)
1. UDP-L-arabinose 4-epimerase, EC 5.1.3.5
   UDP-L-arabinose ⇌ UDP-xylose  (cytosol)
   Genes: CP010523_2_3612

acinetobactin biosynthesis
1. ATP:2,3-dihydroxybenzoate adenylyltransferase, EC 2.7.7.58
   ATP + 2,3-Dihydroxybenzoate → PPi + (2,3-Dihydroxybenzoyl)adenylate  (cytosol)
   Genes: CP010523_2_3755

anguibactin biosynthesis
1. ATP:2,3-dihydroxybenzoate adenylyltransferase, EC 2.7.7.58
   ATP + 2,3-Dihydroxybenzoate → PPi + (2,3-Dihydroxybenzoyl)adenylate  (cytosol)
   Genes: CP010523_2_3755

vanchrobactin biosynthesis
1. ATP:2,3-dihydroxybenzoate adenylyltransferase, EC 2.7.7.58
   ATP + 2,3-Dihydroxybenzoate → PPi + (2,3-Dihydroxybenzoyl)adenylate  (cytosol)
   Genes: CP010523_2_3755

myxochelin A and B biosynthesis
1. ATP:2,3-dihydroxybenzoate adenylyltransferase, EC 2.7.7.58
   ATP + 2,3-Dihydroxybenzoate → PPi + (2,3-Dihydroxybenzoyl)adenylate  (cytosol)
   Genes: CP010523_2_3755

ribitol degradation
1. ATP:D-ribulose 5-phosphotransferase, EC 2.7.1.16
   ATP + D-Ribulose → H+ + ADP + D-Ribulose5-phosphate  (cytosol)
   Genes: CP010523_2_4312

alginate degradation
1. ATP:2-dehydro-3-deoxy-D-gluconate 6-phosphotransferase, EC 2.7.1.178, 2.7.1.45
   ATP + 2-keto-3-deoxygluconate → H+ + ADP + 2-Keto-3-deoxy-6-phosphogluconate  (cytosol)
   Genes: CP010523_2_197 or CP010523_2_232
2. ATP:2-dehydro-3-deoxy-D-gluconate 6-phosphotransferase, EC 2.7.1.178, 2.7.1.45
   ATP + 2-keto-3-deoxygluconate → H+ + ADP + 2-Dehydro-3-deoxy-D-galactonate 6-phosphate  (cytosol)
   Genes: CP010523_2_197 or CP010523_2_232

petrobactin biosynthesis
1. 3-Dehydroshikimate hydro-lyase, EC 4.2.1.118
   3-Dehydroshikimate → H2O + Protocatechuate  (cytosol)
   Genes: CP010523_2_2067
2. CoA:apo-[acyl-carrier-protein] pantetheinephosphotransferase, EC 2.7.8.7
   CoA + apo-ACP ⇌ H+ + Adenosine 3-5-bisphosphate + ACP  (cytosol)
   Genes: CP010523_2_1227

shikimate degradation II
1. 3-Dehydroshikimate hydro-lyase, EC 4.2.1.118
   3-Dehydroshikimate → H2O + Protocatechuate  (cytosol)
   Genes: CP010523_2_2067
2. L-quinate:NAD+ 3-oxidoreductase, EC 1.1.1.282
   NAD + Quinate ⇌ H+ + NADH + 5-Dehydroquinate  (cytosol)
   Genes: CP010523_2_4299

D-arabitol degradation
1. D-arabinitol:NAD 4-oxidoreductase, EC 1.1.1.11
   NAD + D-Lyxitol ⇌ H+ + NADH + D-Lyxulose  (cytosol)
   Genes: CP010523_2_1520 or CP010523_2_1585 or CP010523_2_2664
2. ATP:D-xylulose 5-phosphotransferase, EC 2.7.1.17
   ATP + D-Lyxulose → H+ + ADP + D-Xylulose5-phosphate  (cytosol)
   Genes: CP010523_2_1586 or CP010523_2_182

xylitol degradation
1. ATP:D-xylulose 5-phosphotransferase, EC 2.7.1.17
   ATP + D-Lyxulose → H+ + ADP + D-Xylulose5-phosphate  (cytosol)
   Genes: CP010523_2_1586 or CP010523_2_182

tetrahydrofolate salvage from 5,10-methenyltetrahydrofolate
1. 5,10-Methenyltetrahydrofolate 5-hydrolase(decyclizing), EC 3.5.4.9
   H2O + 5-10-Methenyltetrahydrofolate ⇌ H+ + 10-Formyltetrahydrofolate  (cytosol)
   Genes: CP010523_2_3898
2. 10-Formyltetrahydrofolate:5'-phosphoribosylglycinamide formyltransferase, EC 2.1.2.2
   10-Formyltetrahydrofolate + GAR ⇌ H+ + Tetrahydrofolate + N-Formyl-GAR  (cytosol)
   Genes: CP010523_2_1287

geranyl diphosphate biosynthesis
1. Dimethylallyl-diphosphate:isopentenyl-diphosphate, EC 2.5.1.1
   Isopentenyldiphosphate + DMAPP ⇌ PPi + H+ + Geranyldiphosphate  (cytosol)
   Genes: CP010523_2_4008

trans, trans-farnesyl diphosphate biosynthesis
1. Dimethylallyl-diphosphate:isopentenyl-diphosphate, EC 2.5.1.1
   Isopentenyldiphosphate + DMAPP ⇌ PPi + H+ + Geranyldiphosphate  (cytosol)
   Genes: CP010523_2_4008
2. Geranyl-diphosphate:isopentenyl-diphosphate geranyltrans-transferase, EC 2.5.1.10
   Isopentenyldiphosphate + Geranyldiphosphate → PPi + H+ + Farnesyldiphosphate  (cytosol)
   Genes: CP010523_2_4008

taurine degradation III
1. Taurine:2-oxoglutarate aminotransferase, EC 2.6.1.55
   2-Oxoglutarate + Taurine → L-Glutamate + Sulfoacetaldehyde  (cytosol)
   Genes: CP010523_2_3099 or CP010523_2_3795 or CP010523_2_4124

vitamin B6 degradation
1. Pyridoxine:oxygen oxidoreductase (deaminating), EC 1.4.3.5
   O2 + Pyridoxol → H2O2 + Pyridoxal  (cytosol)
   Genes: CP010523_2_2244 or CP010523_2_3784

bacilysin biosynthesis
1. Chorismate pyruvatemutase, EC 5.4.99.5
   Chorismate → Prephenate  (cytosol)
   Genes: CP010523_2_1197 or CP010523_2_1199 or CP010523_2_1447 or CP010523_2_3756

4-aminobenzoate biosynthesis
1. chorismate:L-glutamine aminotransferase, EC 2.6.1.85
   L-Glutamine + Chorismate ⇌ L-Glutamate + ADC  (cytosol)
   Genes: CP010523_2_1857 or CP010523_2_3017 or CP010523_2_364
2. 4-amino-4-deoxychorismate pyruvate-lyase, EC 4.1.3.38
   ADC → H+ + Pyruvate + ABEE  (cytosol)
   Genes: CP010523_2_3281 or CP010523_2_3282 or CP010523_2_3973

chloramphenicol biosynthesis
1. chorismate:L-glutamine aminotransferase, EC 2.6.1.85
   L-Glutamine + Chorismate ⇌ L-Glutamate + ADC  (cytosol)
   Genes: CP010523_2_1857 or CP010523_2_3017 or CP010523_2_364

salicylate biosynthesis I
1. Chorismate hydroxymutase, EC 5.4.4.2
   Chorismate ⇌ Isochorismate  (cytosol)
   Genes: CP010523_2_1447 or CP010523_2_3756

3-dimethylallyl-4-hydroxybenzoate biosynthesis
1. Prephenate:NAD+ oxidoreductase(decarboxylating), EC 1.3.1.12
   NAD + Prephenate → CO2 + NADH + p-hydroxyphenylpyruvate  (cytosol)
   Genes: CP010523_2_1196 or CP010523_2_1197 or CP010523_2_1199 or CP010523_2_3617

D-gluconate degradation
1. ATP:D-Gluconate 6-phosphotransferase, EC 2.7.1.12
   ATP + GLCN → H+ + ADP + 6-Phospho-D-gluconate  (cytosol)
   Genes: CP010523_2_308

indole-3-acetate degradation II
1. benzoylformate carboxy-lyase (benzaldehyde-forming), EC 4.1.1.7
   H+ + Benzoylformate → CO2 + Benzaldehyde  (cytosol)
   Genes: CP010523_2_1279 or CP010523_2_2659
2. 4-Hydroxybenzoylformate carboxy-lyase, EC 4.1.1.7
   H+ + 4-Hydroxybenzoylformate → CO2 + p-Hydroxybenzaldehyde  (cytosol)
   Genes: CP010523_2_1279 or CP010523_2_2659

3-dehydroquinate biosynthesis I
1. Phosphoenolpyruvate:D-erythrose-4-phosphate C-(1-carboxyvinyl)transferase (phosphate hydrolysing, 2-carboxy-2-oxoethyl-forming), EC 2.5.1.54
   H2O + Phosphoenolpyruvate + D-Erythrose4-phosphate → Phosphate + DAHP  (cytosol)
   Genes: CP010523_2_1196 or CP010523_2_2035 or CP010523_2_3617
2. 2-Dehydro-3-deoxy-D-arabino-heptonate 7-phosphate phosphate-lyase (cyclyzing), EC 4.2.3.4
   DAHP → Phosphate + 5-Dehydroquinate  (cytosol)
   Genes: CP010523_2_350

thiosulfate disproportionation IV (rhodanese)
1. thiosulfate:cyanide sulfurtranserase, EC 2.8.1.1
   HCN + H2S2O3 → H+ + Sulfite + Thiocyanate  (cytosol)
   Genes: CP010523_2_1102 or CP010523_2_1259 or CP010523_2_3065 or CP010523_2_319

L-arginine degradation XI
1. 4-Guanidinobutanoate amidinohydrolase, EC 3.5.3.7
   H2O + 4-Guanidinobutanoate → Urea + GABA  (cytosol)
   Genes: CP010523_2_1124 or CP010523_2_749
2. rxn02327, EC 3.5.3.7
   H2O + 2-Oxo-5-guanidinopentanoate → Urea + 2-Oxo-5-aminovalerate  (cytosol)
   Genes: CP010523_2_1124 or CP010523_2_749

geranylgeranyl diphosphate biosynthesis
1. trans,trans-Farnesyl-diphosphate:isopentenyl-diphosphate farnesyltranstransferase, EC 2.5.1.29
   Isopentenyldiphosphate + Farnesyldiphosphate → PPi + H+ + Geranylgeranyl diphosphate  (cytosol)
   Genes: CP010523_2_4008

fructose degradation
1. ATP:D-fructose-1-phosphate 6-phosphotransferase, EC 2.7.1.56
   ATP + D-fructose-1-phosphate → H+ + ADP + D-fructose-1,6-bisphosphate  (cytosol)
   Genes: CP010523_2_1529
2. ATP:D-tagatose-6-phosphate 1-phosphotransferase, EC 2.7.1.11
   ATP + D-Tagatose 6-phosphate → H+ + ADP + D-Tagatose 1,6-biphosphate  (cytosol)
   Genes: CP010523_2_2014 or CP010523_2_4988

N-acetylneuraminate and N-acetylmannosamine degradation I
1. N-Acetyl-D-glucosamine 6-phosphate 2-epimerase, EC 5.1.3.9
   N-Acetyl-D-glucosamine 6-phosphate ⇌ N-Acetylmannosamine 6-phosphate  (cytosol)
   Genes: CP010523_2_479
2. N-Acyl-D-glucosamine 6-phosphate 2-epimerase, EC 5.1.3.9
   N-Acyl-D-mannosamine 6-phosphate ⇌ N-Acyl-D-glucosamine 6-phosphate  (cytosol)
   Genes: CP010523_2_479

ferulate degradation
1. Ferulate:CoA ligase (AMP-forming), EC 6.2.1.34
   ATP + CoA + Ferulate → PPi + H+ + AMP + Feruloyl-CoA  (cytosol)
   Genes: CP010523_2_1863 or CP010523_2_3248

dTDP-D-forosamine biosynthesis
1. dTTP:alpha-D-glucose-1-phosphate thymidylyltransferase, EC 2.7.7.24
   Glucose-1-phosphate + TTP ⇌ PPi + dTDPglucose  (cytosol)
   Genes: CP010523_2_4932
2. dTDPglucose 4,6-hydro-lyase, EC 4.2.1.46
   dTDPglucose → H2O + dTDP-4-oxo-6-deoxy-D-glucose  (cytosol)
   Genes: CP010523_2_4933

dTDP-3-acetamido-alpha-D-fucose biosynthesis
1. dTTP:alpha-D-glucose-1-phosphate thymidylyltransferase, EC 2.7.7.24
   Glucose-1-phosphate + TTP ⇌ PPi + dTDPglucose  (cytosol)
   Genes: CP010523_2_4932
2. dTDPglucose 4,6-hydro-lyase, EC 4.2.1.46
   dTDPglucose → H2O + dTDP-4-oxo-6-deoxy-D-glucose  (cytosol)
   Genes: CP010523_2_4933

dTDP-D-olivose, dTDP-D-oliose and dTDP-D-mycarose biosynthesis
1. dTTP:alpha-D-glucose-1-phosphate thymidylyltransferase, EC 2.7.7.24
   Glucose-1-phosphate + TTP ⇌ PPi + dTDPglucose  (cytosol)
   Genes: CP010523_2_4932
2. dTDPglucose 4,6-hydro-lyase, EC 4.2.1.46
   dTDPglucose → H2O + dTDP-4-oxo-6-deoxy-D-glucose  (cytosol)
   Genes: CP010523_2_4933

dTDP-L-olivose biosynthesis
1. dTTP:alpha-D-glucose-1-phosphate thymidylyltransferase, EC 2.7.7.24
   Glucose-1-phosphate + TTP ⇌ PPi + dTDPglucose  (cytosol)
   Genes: CP010523_2_4932
2. dTDPglucose 4,6-hydro-lyase, EC 4.2.1.46
   dTDPglucose → H2O + dTDP-4-oxo-6-deoxy-D-glucose  (cytosol)
   Genes: CP010523_2_4933

dTDP-L-mycarose biosynthesis
1. dTTP:alpha-D-glucose-1-phosphate thymidylyltransferase, EC 2.7.7.24
   Glucose-1-phosphate + TTP ⇌ PPi + dTDPglucose  (cytosol)
   Genes: CP010523_2_4932
2. dTDPglucose 4,6-hydro-lyase, EC 4.2.1.46
   dTDPglucose → H2O + dTDP-4-oxo-6-deoxy-D-glucose  (cytosol)
   Genes: CP010523_2_4933

dTDP-L-megosamine biosynthesis
1. dTTP:alpha-D-glucose-1-phosphate thymidylyltransferase, EC 2.7.7.24
   Glucose-1-phosphate + TTP ⇌ PPi + dTDPglucose  (cytosol)
   Genes: CP010523_2_4932
2. dTDPglucose 4,6-hydro-lyase, EC 4.2.1.46
   dTDPglucose → H2O + dTDP-4-oxo-6-deoxy-D-glucose  (cytosol)
   Genes: CP010523_2_4933

dTDP-4-O-demethyl-beta-L-noviose biosynthesis
1. dTTP:alpha-D-glucose-1-phosphate thymidylyltransferase, EC 2.7.7.24
   Glucose-1-phosphate + TTP ⇌ PPi + dTDPglucose  (cytosol)
   Genes: CP010523_2_4932
2. dTDPglucose 4,6-hydro-lyase, EC 4.2.1.46
   dTDPglucose → H2O + dTDP-4-oxo-6-deoxy-D-glucose  (cytosol)
   Genes: CP010523_2_4933

dTDP-D-beta-fucofuranose biosynthesis
1. dTTP:alpha-D-glucose-1-phosphate thymidylyltransferase, EC 2.7.7.24
   Glucose-1-phosphate + TTP ⇌ PPi + dTDPglucose  (cytosol)
   Genes: CP010523_2_4932
2. dTDPglucose 4,6-hydro-lyase, EC 4.2.1.46
   dTDPglucose → H2O + dTDP-4-oxo-6-deoxy-D-glucose  (cytosol)
   Genes: CP010523_2_4933

dTDP-3-acetamido-3,6-dideoxy-alpha-D-glucose biosynthesis
1. dTTP:alpha-D-glucose-1-phosphate thymidylyltransferase, EC 2.7.7.24
   Glucose-1-phosphate + TTP ⇌ PPi + dTDPglucose  (cytosol)
   Genes: CP010523_2_4932
2. dTDPglucose 4,6-hydro-lyase, EC 4.2.1.46
   dTDPglucose → H2O + dTDP-4-oxo-6-deoxy-D-glucose  (cytosol)
   Genes: CP010523_2_4933

dTDP-6-deoxy-alpha-D-allose biosynthesis
1. dTTP:alpha-D-glucose-1-phosphate thymidylyltransferase, EC 2.7.7.24
   Glucose-1-phosphate + TTP ⇌ PPi + dTDPglucose  (cytosol)
   Genes: CP010523_2_4932
2. dTDPglucose 4,6-hydro-lyase, EC 4.2.1.46
   dTDPglucose → H2O + dTDP-4-oxo-6-deoxy-D-glucose  (cytosol)
   Genes: CP010523_2_4933

dTDP-alpha-D-mycaminose biosynthesis
1. dTTP:alpha-D-glucose-1-phosphate thymidylyltransferase, EC 2.7.7.24
   Glucose-1-phosphate + TTP ⇌ PPi + dTDPglucose  (cytosol)
   Genes: CP010523_2_4932
2. dTDPglucose 4,6-hydro-lyase, EC 4.2.1.46
   dTDPglucose → H2O + dTDP-4-oxo-6-deoxy-D-glucose  (cytosol)
   Genes: CP010523_2_4933

dTDP-beta-L-4-epi-vancosamine biosynthesis
1. dTTP:alpha-D-glucose-1-phosphate thymidylyltransferase, EC 2.7.7.24
   Glucose-1-phosphate + TTP ⇌ PPi + dTDPglucose  (cytosol)
   Genes: CP010523_2_4932
2. dTDPglucose 4,6-hydro-lyase, EC 4.2.1.46
   dTDPglucose → H2O + dTDP-4-oxo-6-deoxy-D-glucose  (cytosol)
   Genes: CP010523_2_4933

dTDP-beta-L-digitoxose biosynthesis
1. dTTP:alpha-D-glucose-1-phosphate thymidylyltransferase, EC 2.7.7.24
   Glucose-1-phosphate + TTP ⇌ PPi + dTDPglucose  (cytosol)
   Genes: CP010523_2_4932
2. dTDPglucose 4,6-hydro-lyase, EC 4.2.1.46
   dTDPglucose → H2O + dTDP-4-oxo-6-deoxy-D-glucose  (cytosol)
   Genes: CP010523_2_4933

dTDP-D-ravidosamine and dTDP-4-acetyl-D-ravidosamine biosynthesis
1. dTTP:alpha-D-glucose-1-phosphate thymidylyltransferase, EC 2.7.7.24
   Glucose-1-phosphate + TTP ⇌ PPi + dTDPglucose  (cytosol)
   Genes: CP010523_2_4932
2. dTDPglucose 4,6-hydro-lyase, EC 4.2.1.46
   dTDPglucose → H2O + dTDP-4-oxo-6-deoxy-D-glucose  (cytosol)
   Genes: CP010523_2_4933

dTDP-L-daunosamine biosynthesis
1. dTTP:alpha-D-glucose-1-phosphate thymidylyltransferase, EC 2.7.7.24
   Glucose-1-phosphate + TTP ⇌ PPi + dTDPglucose  (cytosol)
   Genes: CP010523_2_4932
2. dTDPglucose 4,6-hydro-lyase, EC 4.2.1.46
   dTDPglucose → H2O + dTDP-4-oxo-6-deoxy-D-glucose  (cytosol)
   Genes: CP010523_2_4933

dTDP-sibirosamine biosynthesis
1. dTTP:alpha-D-glucose-1-phosphate thymidylyltransferase, EC 2.7.7.24
   Glucose-1-phosphate + TTP ⇌ PPi + dTDPglucose  (cytosol)
   Genes: CP010523_2_4932
2. dTDPglucose 4,6-hydro-lyase, EC 4.2.1.46
   dTDPglucose → H2O + dTDP-4-oxo-6-deoxy-D-glucose  (cytosol)
   Genes: CP010523_2_4933

(S,S)-butanediol degradation
1. (S,S)-Butane-2,3-diol:NAD+ oxidoreductase, EC 1.1.1.76
   NAD + (S,S)-2,3-Butanediol ⇌ H+ + NADH + ACTN  (cytosol)
   Genes: CP010523_2_2141
2. (S,S)-Butane-2,3-diol:NAD+ oxidoreductase, EC 1.1.1.76
   NAD + (S,S)-2,3-Butanediol ⇌ H+ + NADH + (S)-Acetoin  (cytosol)
   Genes: CP010523_2_2141

(S,S)-butanediol biosynthesis
1. (S,S)-Butane-2,3-diol:NAD+ oxidoreductase, EC 1.1.1.76
   NAD + (S,S)-2,3-Butanediol ⇌ H+ + NADH + ACTN  (cytosol)
   Genes: CP010523_2_2141
2. (S,S)-Butane-2,3-diol:NAD+ oxidoreductase, EC 1.1.1.76
   NAD + (S,S)-2,3-Butanediol ⇌ H+ + NADH + (S)-Acetoin  (cytosol)
   Genes: CP010523_2_2141

allantoin degradation to ureidoglycolate II (ammonia producing)
1. allantoate amidinohydrolase (decarboxylating), EC 3.5.3.9
   H2O + 2 H+ + Allantoate → CO2 + NH3 + Ureidoglycine  (cytosol)
   Genes: CP010523_2_2467 or CP010523_2_3804
2. allantoate amidohydrolase, EC 3.5.3.9
   2 H2O + 2 H+ + Allantoate → CO2 + 2 NH3 + Ureidoglycolate  (cytosol)
   Genes: CP010523_2_2467 or CP010523_2_3804